1207470.4 (emmamglass/Bacterial_Pathogens_GENRE_Database): Ubiquinone and other terpenoid-quinone biosynthesis
Organism: Streptococcus pyogenes M1 476
7 reactions and 3 genes.
The model file names no subsystems; reactions are grouped by the subsystem or pathway that their identifiers have in BiGG, VMH, KEGG or MetaCyc, so a group may be only a fragment of its pathway.
The model names genes by KEGG entries, such as mdv:C5Q96_00430. These are probably homologs, not this organism's own genes.

reaction | equation | compartment | EC | gene rule | PMID
Tyrosine Transaminase | L-Tyrosine + 2-Oxoglutarate <=> p-hydroxyphenylpyruvate + L-Glutamate | cytosol | 2.6.1.1, 2.6.1.5, 2.6.1.57 | mdv:C5Q96_00430 | -
RXN-2562 | delta-Tocopherol + S-Adenosyl-L-methionine => beta-Tocopherol + S-Adenosyl-homocysteine + H+ | cytosol | 2.1.1.95 | cya:CYA_2254 | -
R05614 | 2-Octaprenyl-3-methyl-5-hydroxy-6-methoxy-1,4-benzoquinone + S-Adenosyl-L-methionine <=> Ubiquinone-8 + S-Adenosyl-homocysteine + 3 H+ | cytosol | 2.1.1.64 | blau:DQQ01_10870 | -
S-Adenosyl-L-Methionine:3-(All-Trans-Octaprenyl)Benzene-1,2-Diol 2-O-Methyltransferase | 2-Octaprenyl-6-hydroxyphenol + S-Adenosyl-L-methionine <=> 2-Octaprenyl-6-methoxyphenol + S-Adenosyl-homocysteine + H+ | cytosol | 2.1.1.222 | blau:DQQ01_10870 | -
S-Adenosyl-L-Methionine:3-Polyprenylcatechol 1-O-Methyltransferase; | 3-Polyprenylcatechol + S-Adenosyl-L-methionine <=> 2-Polyprenyl-6-methoxyphenol + S-Adenosyl-homocysteine + H+ | cytosol | 2.1.1.-, 2.1.1.222 | blau:DQQ01_10870 | -
R08781 | 2-Polyprenyl-3-methyl-5-hydroxy-6-methoxy-1,4-benzoquinone + S-Adenosyl-L-methionine <=> S-Adenosyl-homocysteine + Q | cytosol | 2.1.1.114, 2.1.1.64 | blau:DQQ01_10870 | -
S-adenosyl-L-methionine:gamma-tocopherol 5-O-methyltransferase | gamma-Tocopherol + S-Adenosyl-L-methionine => Vitamin E + S-Adenosyl-homocysteine + H+ | cytosol | 2.1.1.95 | cya:CYA_2254 | -

Genes: mdv:C5Q96_00430, cya:CYA_2254, blau:DQQ01_10870